Transport [c, erm] in Saccharomyces cerevisiae S288C
Subsystem of The Consensus Genome-Scale Metabolic Model of Yeast (hongzhonglu/digital_cell_course), a genome-scale metabolic model of Saccharomyces cerevisiae S288C. It holds 72 reactions and 3 genes.

1. laurate transport, cytoplasm-ER membrane
   laurate [cytoplasm] ⇌ laurate [endoplasmic reticulum membrane]

2. myristate transport, cytoplasm-ER membrane
   myristate [cytoplasm] ⇌ myristate [endoplasmic reticulum membrane]

3. palmitate transport, cytoplasm-ER membrane
   palmitate [cytoplasm] ⇌ palmitate [endoplasmic reticulum membrane]

4. palmitoleate transport, cytoplasm-ER membrane
   palmitoleate [cytoplasm] ⇌ palmitoleate [endoplasmic reticulum membrane]

5. stearate transport, cytoplasm-ER membrane
   stearate [cytoplasm] ⇌ stearate [endoplasmic reticulum membrane]

6. oleate transport, cytoplasm-ER membrane
   oleate [cytoplasm] ⇌ oleate [endoplasmic reticulum membrane]

7. malonyl-CoA transport, cytoplasm-ER membrane
   malonyl-CoA [cytoplasm] ⇌ malonyl-CoA [endoplasmic reticulum membrane]

8. lauroyl-CoA transport, cytoplasm-ER membrane
   lauroyl-CoA [cytoplasm] ⇌ lauroyl-CoA [endoplasmic reticulum membrane]

9. myristoyl-CoA transport, cytoplasm-ER membrane
   myristoyl-CoA [cytoplasm] ⇌ myristoyl-CoA [endoplasmic reticulum membrane]

10. palmitoyl-CoA transport, cytoplasm-ER membrane
   palmitoyl-CoA [cytoplasm] ⇌ palmitoyl-CoA [endoplasmic reticulum membrane]

11. palmitoleoyl-CoA transport, cytoplasm-ER membrane
   palmitoleoyl-CoA(4-) [cytoplasm] ⇌ palmitoleoyl-CoA(4-) [endoplasmic reticulum membrane]

12. stearoyl-CoA transport, cytoplasm-ER membrane
   stearoyl-CoA [cytoplasm] ⇌ stearoyl-CoA [endoplasmic reticulum membrane]

13. oleoyl-CoA transport, cytoplasm-ER membrane
   oleoyl-CoA [cytoplasm] ⇌ oleoyl-CoA [endoplasmic reticulum membrane]

14. icosanoyl-CoA transport, cytoplasm-ER membrane
   icosanoyl-CoA [cytoplasm] ⇌ icosanoyl-CoA [endoplasmic reticulum membrane]

15. docosanoyl-CoA transport, cytoplasm-ER membrane
   docosanoyl-CoA [cytoplasm] ⇌ docosanoyl-CoA [endoplasmic reticulum membrane]

16. tetracosanoyl-CoA transport, cytoplasm-ER membrane
   tetracosanoyl-CoA [cytoplasm] ⇌ tetracosanoyl-CoA [endoplasmic reticulum membrane]

17. hexacosanoyl-CoA transport, cytoplasm-ER membrane
   hexacosanoyl-CoA [cytoplasm] ⇌ hexacosanoyl-CoA [endoplasmic reticulum membrane]

18. H+ transport, cytoplasm-ER membrane
   H+ [cytoplasm] ⇌ H+ [endoplasmic reticulum membrane]

19. H2O transport, cytoplasm-ER membrane
   H2O [cytoplasm] ⇌ H2O [endoplasmic reticulum membrane]
   Genes: AQY2 or AQY1

20. CO2 transport, cytoplasm-ER membrane
   carbon dioxide [cytoplasm] ⇌ carbon dioxide [endoplasmic reticulum membrane]

21. coenzyme A transport, cytoplasm-ER membrane
   coenzyme A [cytoplasm] ⇌ coenzyme A [endoplasmic reticulum membrane]

22. NADPH transport, cytoplasm-ER membrane
   NADPH [cytoplasm] ⇌ NADPH [endoplasmic reticulum membrane]

23. NADP(+) transport, cytoplasm-ER membrane
   NADP(+) [cytoplasm] ⇌ NADP(+) [endoplasmic reticulum membrane]

24. O2 transport, cytoplasm-ER membrane
   oxygen [cytoplasm] ⇌ oxygen [endoplasmic reticulum membrane]

25. NADH transport, cytoplasm-ER membrane
   NADH [cytoplasm] ⇌ NADH [endoplasmic reticulum membrane]

26. NAD transport, cytoplasm-ER membrane
   NAD [cytoplasm] ⇌ NAD [endoplasmic reticulum membrane]

27. glycerol 3-phosphate transport, cytoplasm-ER membrane
   glycerol 3-phosphate [cytoplasm] ⇌ glycerol 3-phosphate [endoplasmic reticulum membrane]

28. dihydroxyacetone phosphate transport, cytoplasm-ER membrane
   dihydroxyacetone phosphate [cytoplasm] ⇌ dihydroxyacetone phosphate [endoplasmic reticulum membrane]

29. diphosphate transport, cytoplasm-ER membrane
   diphosphate [cytoplasm] ⇌ diphosphate [endoplasmic reticulum membrane]

30. phosphate transport, cytoplasm-ER membrane
   phosphate [cytoplasm] ⇌ phosphate [endoplasmic reticulum membrane]

31. CTP transport, cytoplasm-ER membrane
   CTP [cytoplasm] ⇌ CTP [endoplasmic reticulum membrane]

32. CDP transport, cytoplasm-ER membrane
   CDP [cytoplasm] ⇌ CDP [endoplasmic reticulum membrane]

33. CMP transport, cytoplasm-ER membrane
   CMP [cytoplasm] ⇌ CMP [endoplasmic reticulum membrane]

34. CDP-ethanolamine transport, cytoplasm-ER membrane
   CDP-ethanolamine [cytoplasm] ⇌ CDP-ethanolamine [endoplasmic reticulum membrane]

35. CDP-choline transport, cytoplasm-ER membrane
   CDP-choline [cytoplasm] ⇌ CDP-choline [endoplasmic reticulum membrane]

36. ATP transport, cytoplasm-ER membrane
   ATP [cytoplasm] ⇌ ATP [endoplasmic reticulum membrane]

37. AMP transport, cytoplasm-ER membrane
   AMP [cytoplasm] ⇌ AMP [endoplasmic reticulum membrane]

38. L-serine transport, cytoplasm-ER membrane
   L-serine [cytoplasm] ⇌ L-serine [endoplasmic reticulum membrane]
   Genes: GAP1

39. myo-inositol transport, cytoplasm-ER membrane
   myo-inositol [cytoplasm] ⇌ myo-inositol [endoplasmic reticulum membrane]

40. S-adenosyl-L-methionine transport, cytoplasm-ER membrane
   S-adenosyl-L-methionine [cytoplasm] ⇌ S-adenosyl-L-methionine [endoplasmic reticulum membrane]

41. S-adenosyl-L-homocysteine transport, cytoplasm-ER membrane
   S-adenosyl-L-homocysteine [cytoplasm] ⇌ S-adenosyl-L-homocysteine [endoplasmic reticulum membrane]

42. episterol transport, cytoplasm-ER membrane
   episterol [cytoplasm] ⇌ episterol [endoplasmic reticulum membrane]

43. fecosterol transport, cytoplasm-ER membrane
   fecosterol [cytoplasm] ⇌ fecosterol [endoplasmic reticulum membrane]

44. lanosterol transport, cytoplasm-ER membrane
   lanosterol [cytoplasm] ⇌ lanosterol [endoplasmic reticulum membrane]

45. ergosterol transport, cytoplasm-ER membrane
   ergosterol [cytoplasm] ⇌ ergosterol [endoplasmic reticulum membrane]

46. zymosterol transport, cytoplasm-ER membrane
   zymosterol [cytoplasm] ⇌ zymosterol [endoplasmic reticulum membrane]

47. diglyceride (1-16:0, 2-16:1) transport, cytoplasm-ER membrane
   diglyceride (1-16:0, 2-16:1) [cytoplasm] ⇌ diglyceride (1-16:0, 2-16:1) [endoplasmic reticulum membrane]

48. diglyceride (1-16:1, 2-16:1) transport, cytoplasm-ER membrane
   diglyceride (1-16:1, 2-16:1) [cytoplasm] ⇌ diglyceride (1-16:1, 2-16:1) [endoplasmic reticulum membrane]

49. diglyceride (1-18:0, 2-16:1) transport, cytoplasm-ER membrane
   diglyceride (1-18:0, 2-16:1) [cytoplasm] ⇌ diglyceride (1-18:0, 2-16:1) [endoplasmic reticulum membrane]

50. diglyceride (1-18:1, 2-16:1) transport, cytoplasm-ER membrane
   diglyceride (1-18:1, 2-16:1) [cytoplasm] ⇌ diglyceride (1-18:1, 2-16:1) [endoplasmic reticulum membrane]

51. diglyceride (1-16:0, 2-18:1) transport, cytoplasm-ER membrane
   diglyceride (1-16:0, 2-18:1) [cytoplasm] ⇌ diglyceride (1-16:0, 2-18:1) [endoplasmic reticulum membrane]

52. diglyceride (1-16:1, 2-18:1) transport, cytoplasm-ER membrane
   diglyceride (1-16:1, 2-18:1) [cytoplasm] ⇌ diglyceride (1-16:1, 2-18:1) [endoplasmic reticulum membrane]

53. diglyceride (1-18:0, 2-18:1) transport, cytoplasm-ER membrane
   diglyceride (1-18:0, 2-18:1) [cytoplasm] ⇌ diglyceride (1-18:0, 2-18:1) [endoplasmic reticulum membrane]

54. diglyceride (1-18:1, 2-18:1) transport, cytoplasm-ER membrane
   diglyceride (1-18:1, 2-18:1) [cytoplasm] ⇌ diglyceride (1-18:1, 2-18:1) [endoplasmic reticulum membrane]

55. 1-phosphatidyl-1D-myo-inositol (1-16:0, 2-16:1) transport, cytoplasm-ER membrane
   1-phosphatidyl-1D-myo-inositol (1-16:0, 2-16:1) [cytoplasm] ⇌ 1-phosphatidyl-1D-myo-inositol (1-16:0, 2-16:1) [endoplasmic reticulum membrane]

56. 1-phosphatidyl-1D-myo-inositol (1-16:1, 2-16:1) transport, cytoplasm-ER membrane
   1-phosphatidyl-1D-myo-inositol (1-16:1, 2-16:1) [cytoplasm] ⇌ 1-phosphatidyl-1D-myo-inositol (1-16:1, 2-16:1) [endoplasmic reticulum membrane]

57. 1-phosphatidyl-1D-myo-inositol (1-18:0, 2-16:1) transport, cytoplasm-ER membrane
   1-phosphatidyl-1D-myo-inositol (1-18:0, 2-16:1) [cytoplasm] ⇌ 1-phosphatidyl-1D-myo-inositol (1-18:0, 2-16:1) [endoplasmic reticulum membrane]

58. 1-phosphatidyl-1D-myo-inositol (1-18:1, 2-16:1) transport, cytoplasm-ER membrane
   1-phosphatidyl-1D-myo-inositol (1-18:1, 2-16:1) [cytoplasm] ⇌ 1-phosphatidyl-1D-myo-inositol (1-18:1, 2-16:1) [endoplasmic reticulum membrane]

59. 1-phosphatidyl-1D-myo-inositol (1-16:0, 2-18:1) transport, cytoplasm-ER membrane
   1-phosphatidyl-1D-myo-inositol (1-16:0, 2-18:1) [cytoplasm] ⇌ 1-phosphatidyl-1D-myo-inositol (1-16:0, 2-18:1) [endoplasmic reticulum membrane]

60. 1-phosphatidyl-1D-myo-inositol (1-16:1, 2-18:1) transport, cytoplasm-ER membrane
   1-phosphatidyl-1D-myo-inositol (1-16:1, 2-18:1) [cytoplasm] ⇌ 1-phosphatidyl-1D-myo-inositol (1-16:1, 2-18:1) [endoplasmic reticulum membrane]

61. 1-phosphatidyl-1D-myo-inositol (1-18:0, 2-18:1) transport, cytoplasm-ER membrane
   1-phosphatidyl-1D-myo-inositol (1-18:0, 2-18:1) [cytoplasm] ⇌ 1-phosphatidyl-1D-myo-inositol (1-18:0, 2-18:1) [endoplasmic reticulum membrane]

62. 1-phosphatidyl-1D-myo-inositol (1-18:1, 2-18:1) transport, cytoplasm-ER membrane
   1-phosphatidyl-1D-myo-inositol (1-18:1, 2-18:1) [cytoplasm] ⇌ 1-phosphatidyl-1D-myo-inositol (1-18:1, 2-18:1) [endoplasmic reticulum membrane]

63. sn-glycero-3-phosphocholine transport, ER membrane-cytoplasm
   sn-glycero-3-phosphocholine [endoplasmic reticulum membrane] ⇌ sn-glycero-3-phosphocholine [cytoplasm]

64. ergosterol ester transport, ER membrane-cytoplasm
   ergosterol ester backbone [endoplasmic reticulum membrane] ⇌ ergosterol ester backbone [cytoplasm]
   Note: pseudo-reaction part of the SLIMEr formalism (PR #112); units in mg/gDWh

65. phosphatidyl-L-serine transport, ER membrane-cytoplasm
   phosphatidyl-L-serine backbone [endoplasmic reticulum membrane] ⇌ phosphatidyl-L-serine backbone [cytoplasm]
   Note: pseudo-reaction part of the SLIMEr formalism (PR #112); units in mg/gDWh

66. phosphatidylcholine transport, ER membrane-cytoplasm
   phosphatidylcholine backbone [endoplasmic reticulum membrane] ⇌ phosphatidylcholine backbone [cytoplasm]
   Note: pseudo-reaction part of the SLIMEr formalism (PR #112); units in mg/gDWh

67. phosphatidylethanolamine transport, ER membrane-cytoplasm
   phosphatidylethanolamine backbone [endoplasmic reticulum membrane] ⇌ phosphatidylethanolamine backbone [cytoplasm]
   Note: pseudo-reaction part of the SLIMEr formalism (PR #112); units in mg/gDWh

68. triglyceride transport, ER membrane-cytoplasm
   triglyceride backbone [endoplasmic reticulum membrane] ⇌ triglyceride backbone [cytoplasm]
   Note: pseudo-reaction part of the SLIMEr formalism (PR #112); units in mg/gDWh

69. phosphatidate transport
   phosphatidate backbone [endoplasmic reticulum membrane] → phosphatidate backbone [cytoplasm]
   Note: pseudo-reaction part of the SLIMEr formalism (PR #112); units in mg/gDWh

70. diglyceride transport
   diglyceride backbone [endoplasmic reticulum membrane] → diglyceride backbone [cytoplasm]
   Note: pseudo-reaction part of the SLIMEr formalism (PR #112); units in mg/gDWh

71. sn-2-acyl-1-lysophosphatidylinositol transport
   sn-2-acyl-1-lysophosphatidylinositol backbone [endoplasmic reticulum membrane] → sn-2-acyl-1-lysophosphatidylinositol backbone [cytoplasm]
   Note: pseudo-reaction part of the SLIMEr formalism (PR #112); units in mg/gDWh

72. ATP transport, EC 2.7.4.6
   ATP [cytoplasm] + ADP [endoplasmic reticulum membrane] ⇌ ADP [cytoplasm] + ATP [endoplasmic reticulum membrane]
   Note: added after Gapfilling (PR #185); rhea:34999; unknown transporter